One subsystem of 1776391.3 (emmamglass/ProbioticsAndWomensHealth), a genome-scale metabolic model of Romboutsia timonensis: 12 reactions and 12 genes.
The model file names no subsystems; reactions are grouped by the subsystem or pathway that their identifiers have in BiGG, VMH, KEGG or MetaCyc, so a group may be only a fragment of its pathway.
The model names genes by KEGG entries, such as psor:RSJ16_12975. These are probably homologs, not this organism's own genes.

1. (E)-4-hydroxy-3-methylbut-2-en-1-yl-diphosphate:oxidized ferredoxin, EC 1.17.7.1
   2-C-methyl-D-erythritol2-4-cyclodiphosphate + 2 H+ + 2 Reducedferredoxin ⇌ H2O + 1-Hydroxy-2-methyl-2-butenyl 4-diphosphate + 2 Oxidizedferredoxin  (cytosol)
   Genes: psor:RSJ16_12975

2. (E)-4-hydroxy-3-methylbut-2-en-1-yl diphosphate reductase, EC 1.17.1.2
   1-Hydroxy-2-methyl-2-butenyl 4-diphosphate + NADH + H+ → DMAPP + H2O + NAD  (cytosol)
   Genes: roc:HF520_05675 or sth:STH1670 or tfr:BR63_04245

3. (2E,6E)-farnesyl diphosphate synthetase, EC 2.5.1.1
   Isopentenyldiphosphate + DMAPP → PPi + H+ + Geranyldiphosphate  (cytosol)
   Genes: cdf:CD630_12050

4. (2E,6E)-farnesyl diphosphate synthase, EC 2.5.1.10
   Geranyldiphosphate + Isopentenyldiphosphate → PPi + H+ + Farnesyldiphosphate  (cytosol)
   Genes: cdf:CD630_12050

5. Heppp Synthase, EC 2.5.1.30
   Farnesyldiphosphate + 4 Isopentenyldiphosphate → all-trans-Heptaprenyl diphosphate + 4 PPi + 4 H+  (cytosol)
   Genes: cbv:U729_229 or sth:STH903

6. Trans,Trans-Farnesyl-Diphosphate:Isopentenyl-Diphosphate Farnesyltranstransferase, EC 2.5.1.29
   Isopentenyldiphosphate + Farnesyldiphosphate → PPi + H+ + Geranylgeranyl diphosphate  (cytosol)
   Genes: cdf:CD630_12050

7. Isopentenyl-diphosphate delta3-delta2-isomerase, EC 5.3.3.2
   Isopentenyldiphosphate ⇌ DMAPP  (cytosol)

8. (E)-4-hydroxy-3-methylbut-2-en-1-yl diphosphate reductase, EC 1.17.1.2
   NADPH + H+ + 1-Hydroxy-2-methyl-2-butenyl 4-diphosphate → H2O + NADP + Isopentenyldiphosphate  (cytosol)
   Genes: roc:HF520_05675 or sth:STH1670 or tfr:BR63_04245

9. Di-Trans,Poly-Cis-Decaprenyl-Diphosphate:Isopentenyl-Diphosphate, EC 2.5.1.31
   7 Isopentenyldiphosphate + trans,trans,cis-Geranylgeranyl diphosphate → Bactoprenyl diphosphate + 7 PPi + 7 H+  (cytosol)
   Genes: psor:RSJ16_15235 or roc:HF520_04750

10. 2-C-methyl-D-erythritol 2,4-cyclodiphosphate synthase, EC 4.6.1.12
   CMP + 2-C-methyl-D-erythritol2-4-cyclodiphosphate → 2-phospho-4--cytidine5-diphospho-2-C-methyl-D-erythritol  (cytosol)
   Genes: psor:RSJ16_00660

11. Cdp-Me Kinase, EC 2.7.1.148
   4--cytidine5-diphospho-2-C-methyl-D-erythritol + ATP ⇌ ADP + H+ + 2-phospho-4--cytidine5-diphospho-2-C-methyl-D-erythritol  (cytosol)
   Genes: roc:HF520_12770

12. 1-Deoxy-D-xylulose-5-phosphate isomeroreductase, EC 1.1.1.267
   2-C-methyl-D-erythritol4-phosphate + NADP ⇌ 1-deoxy-D-xylulose5-phosphate + NADPH + H+  (cytosol)
   Genes: roc:HF520_04760

Subsystem: Terpenoid backbone biosynthesis